Nitrogen metabolism in Peptoniphilus grossensis ph5
Subsystem of 1118057.3 (emmamglass/ProbioticsAndWomensHealth), a genome-scale metabolic model of Peptoniphilus grossensis ph5. It holds 4 reactions and 9 genes.
The model file names no subsystems; reactions are grouped by the subsystem or pathway that their identifiers have in BiGG, VMH, KEGG or MetaCyc, so a group may be only a fragment of its pathway.
The model names genes by KEGG entries, such as phar:NCTC13077_00430. These are probably homologs, not this organism's own genes.

- Hydroxylamine + NADH + 2 H+ → H2O + NAD + NH3 in the cytosol. Hydroxylamine Reductase (Nadh) (EC 1.7.1.10, 1.7.99.1), encoded by phar:NCTC13077_00430 or metk:FVF72_04340 or lua:D4A81_03675.
- Carbamate + ATP ⇌ ADP + Carbamoylphosphate in the cytosol. ATP:carbamate phosphotransferase (EC 2.7.2.2), encoded by phar:NCTC13077_01036 or haxi:HAALTHF_04080n or sha:SH0383.
- N2 + 16 H2O + 16 ATP + 8 Reducedferredoxin ⇌ H2 + 16 ADP + 16 Phosphate + 2 NH3 + 6 H+ + 8 Oxidizedferredoxin in the cytosol. reduced ferredoxin:dinitrogen oxidoreductase (ATP-hydrolysing) (EC 1.18.6.1), encoded by cpat:CLPA_c14250.
- R-CN + 2 H2O ⇌ NH3 + Carboxylic acid in the cytosol. Nitrile aminohydrolase (EC 3.5.5.1, 3.5.5.2, 3.5.5.5), encoded by ful:C4N20_08085 or fmo:C4N19_10815.